Streptomycin biosynthesis in Bacillus amyloliquefaciens subsp. plantarum AS43.3
Subsystem of Path2Models BMID000000142690, a genome-scale metabolic model of Bacillus amyloliquefaciens subsp. plantarum AS43.3. It holds 8 reactions and 9 genes.
The model assigns no subsystems; reactions are grouped by the KEGG pathway of their KEGG reaction, so a group may be only a fragment of its pathway. Arrows are two-way because the pipeline did not curate directions.

- H(+) + beta-D-glucose 6-phosphate(2-) + ADP <-> ATP + D-glucopyranose in the intracellular. ATP:D-glucose 6-phosphotransferase (EC 2.7.1.1, 2.7.1.2), encoded by B938_11975.
- H2O + 1D-myo-inositol 3-phosphate(2-) <-> myo-inositol + phosphate in the intracellular. 1D-myo-Inositol 3-phosphate phosphohydrolase (EC 3.1.3.25), encoded by B938_00820 or B938_07565.
- H(+) + NADH(2-) + 2,4,6/3,5-pentahydroxycyclohexanone <-> myo-inositol + NAD(+) in the intracellular. myo-Inositol:NAD+ 2-oxidoreductase (EC 1.1.1.18), encoded by B938_18830.
- H(+) + dTDP-4-dehydro-6-deoxy-L-mannose(2-) + NADPH <-> NADP(+) + dTDP-6-deoxy-beta-L-mannose in the intracellular. dTDP-6-deoxy-L-talose:NADP+ 4-oxidoreductase (EC 1.1.1.133, 1.1.1.134), encoded by B938_17970.
- dTDP-4-dehydro-6-deoxy-L-mannose(2-) <-> dTDP-4-dehydro-6-deoxy-alpha-D-glucose in the intracellular. dTDP-4-dehydro-6-deoxy-D-glucose 3,5-epimerase (EC 5.1.3.13), encoded by B938_17965.
- H2O + dTDP-4-dehydro-6-deoxy-alpha-D-glucose <-> dTDP-alpha-D-glucose in the intracellular. dTDPglucose 4,6-hydro-lyase (EC 4.2.1.46), encoded by B938_17975.
- H(+) + diphosphate(3-) + dTDP-alpha-D-glucose <-> H(+) + dTTP(3-) + alpha-D-glucose 1-phosphate(2-) in the intracellular. dTTP:alpha-D-glucose-1-phosphate thymidylyltransferase (EC 2.7.7.24, 2.7.7.33), encoded by B938_17980.
- beta-D-glucose 6-phosphate(2-) <-> alpha-D-glucose 1-phosphate(2-) in the intracellular. alpha-D-Glucose 1-phosphate 1,6-phosphomutase (EC 5.4.2.2, 5.4.2.5), encoded by B938_04570.

Genes: B938_11975, B938_00820, B938_07565, B938_17970, B938_17965, B938_17975, B938_17980, B938_04570, B938_18830